Protein export - Pseudomonas sp. ML2-2023-6
KEGG pathway psmz03060
Organism: Pseudomonas sp. ML2-2023-6 (Prokaryotes > Bacteria > other Gammaproteobacteria > Pseudomonas)
Derived from the reference map by orthology, which does not show that the pathway is active here.
Only part of this genome's gene assignments is listed here.
Class: Genetic Information Processing > Folding, sorting and degradation

The protein export is the active transport of proteins from the cytoplasm to the exterior of the cell, or to the periplasmic compartment in Gram-negative bacteria. The sec dependent pathway is the general protein export system that transports newly synthesized proteins into or across the cell membrane. The translocation channel is formed from a conserved trimeric membrane protein complex, called the Sec61/SecY complex. The twin-arginine translocation (Tat) pathway is another protein transport system that transports folded proteins in bacteria, archaea, and chloroplasts. Many Tat systems comprise three functionally different membrane proteins, TatA, TatB, and TatC, but TatA and TatE seem to have overlapping functions, with TatA having by far the more important role.

## Genes
  ffs (V6L79_11865): signal recognition particle 4.5S RNA [K01983]
  secA (V6L79_20950): preprotein translocase subunit SecA [K03070; EC 7.4.2.8]
  secB (V6L79_01715): preprotein translocase subunit SecB [K03071]
  secE (V6L79_05515): preprotein translocase subunit SecE [K03073]
  secF (V6L79_07780): preprotein translocase subunit SecF [K03074]
  secG (V6L79_24075): preprotein translocase subunit SecG [K03075]
  secY (V6L79_05680): preprotein translocase subunit SecY [K03076]
  lepB (V6L79_22840): signal peptidase I [K03100; EC 3.4.21.89]
  lspA (V6L79_06740): signal peptidase II [K03101; EC 3.4.23.36]
  ffh (V6L79_22725): signal recognition particle subunit SRP54 [K03106; EC 3.6.5.4]
  ftsY (V6L79_04485): fused signal recognition particle receptor [K03110]
  tatB (V6L79_01465): sec-independent protein translocase protein TatB [K03117]
  tatC (V6L79_01470): sec-independent protein translocase protein TatC [K03118]
  yajC (V6L79_07770): preprotein translocase subunit YajC [K03210]
  yidC (V6L79_02985): YidC/Oxa1 family membrane protein insertase [K03217]
